AGORA2 Enterococcus faecalis ERV65: Benzoate degradation
Organism: Enterococcus faecalis ERV65
3 reactions and 2 genes.

1. 4-oxalocrotonate tautomerase, EC 5.3.2.6
   2-Hydroxymuconate <-> 4-Oxalocrotonate  (cytosol)
   Genes: HMPREF1337_RS09190

2. 4-Oxalocrotonate decarboxylase
   Water + proton + 4-Oxalocrotonate <-> 4-Hydroxy-2-oxopentanoate + Carbon dioxide  (cytosol)
   Genes: WP_002355939.1

3. 4-hydroxy-3-polyprenylbenzoate carboxy-lyase
   2-Polyprenylphenol + Carbon dioxide <-> 4-Hydroxy-3-polyprenylbenzoate + proton  (cytosol)
   Genes: WP_002355939.1